Porphyrin metabolism - Pseudomonas aeruginosa B136-33
KEGG pathway psg00860
Organism: Pseudomonas aeruginosa B136-33 (Prokaryotes > Bacteria > other Gammaproteobacteria > Pseudomonas)
Projected from a reference pathway through KEGG orthologs, so not all of it need apply to this organism.
Class: Metabolism > Metabolism of cofactors and vitamins

Porphyrins are a group of chemical compounds with the backbone ring structure consisting of four linked pyrrole units. Metal complexes of porphyrins, as well as those of corrinoids with the one-carbon shorter ring structure, play important biological roles. They include iron-containing heme, magnesium-containing chlorophyll, nickel-containing coenzyme F430 and cobalt-containing cobamide (such as vitamin B12 coenzyme) as shown in this map.

## Heme biosynthesis, plants and bacteria, glutamate => heme (module M00121, complete in this genome)
1. L-Glutamate => L-Glutamyl-tRNA(Glu). tRNA(Glu) + L-Glutamate + ATP <=> L-Glutamyl-tRNA(Glu) + Diphosphate + AMP (R05578, EC 6.1.1.17). Catalysed by glutamyl-tRNA synthetase: gltX (G655_09125).
2. L-Glutamyl-tRNA(Glu) => (S)-4-Amino-5-oxopentanoate. L-Glutamyl-tRNA(Glu) + NADPH + H+ <=> (S)-4-Amino-5-oxopentanoate + tRNA(Glu) + NADP+ (R04109, EC 1.2.1.70). Catalysed by glutamyl-tRNA reductase: hemA (G655_24610).
3. (S)-4-Amino-5-oxopentanoate => 5-Aminolevulinate. 5-Aminolevulinate <=> (S)-4-Amino-5-oxopentanoate (R02272, EC 5.4.3.8). Catalysed by glutamate-1-semialdehyde 2,1-aminomutase: G655_04240, G655_04790, G655_29030.
4. 5-Aminolevulinate => Porphobilinogen. 2 5-Aminolevulinate <=> Porphobilinogen + 2 H2O (R00036, EC 4.2.1.24). Catalysed by porphobilinogen synthase: G655_27595.
5. Porphobilinogen => Hydroxymethylbilane. 4 Porphobilinogen + H2O <=> Hydroxymethylbilane + 4 Ammonia (R00084, EC 2.5.1.61). Catalysed by hydroxymethylbilane synthase: hemC (G655_27685).
6. Hydroxymethylbilane => Uroporphyrinogen III. Hydroxymethylbilane <=> Uroporphyrinogen III + H2O (R03165, EC 4.2.1.75). Catalysed by uroporphyrinogen-III synthase: G655_27680.
7. Uroporphyrinogen III => Coproporphyrinogen III. Uroporphyrinogen III <=> Coproporphyrinogen III + 4 CO2 (R03197, EC 4.1.1.37). Catalysed by uroporphyrinogen decarboxylase: hemE (G655_26520).
8. Coproporphyrinogen III => Protoporphyrinogen IX. Coproporphyrinogen III + Oxygen <=> Protoporphyrinogen IX + 2 CO2 + 2 H2O (R03220, EC 1.3.3.3). Catalysed by coproporphyrinogen III oxidase: G655_00120. Alternatively: Coproporphyrinogen III + 2 S-Adenosyl-L-methionine <=> Protoporphyrinogen IX + 2 CO2 + 2 L-Methionine + 2 5'-Deoxyadenosine (R06895, EC 1.3.98.3). Catalysed by oxygen-independent coproporphyrinogen III oxidase: G655_17490.
9. Protoporphyrinogen IX => Protoporphyrin. Protoporphyrinogen IX + 3 Acceptor <=> Protoporphyrin + 3 Reduced acceptor (R12605, EC 1.3.99.-). Catalysed by protoporphyrinogen IX oxidase: G655_03260.
10. Protoporphyrin => Heme. Protoporphyrin + Fe2+ <=> Heme + 2 H+ (R00310, EC 4.98.1.1). Catalysed by protoporphyrin/coproporphyrin ferrochelatase: hemH (G655_24555).

## Siroheme biosynthesis, glutamyl-tRNA => siroheme (module M00846, complete in this genome)
1. L-Glutamyl-tRNA(Glu) => (S)-4-Amino-5-oxopentanoate. Reaction R04109 (hemA), as in step 2 of module M00121.
2. (S)-4-Amino-5-oxopentanoate => 5-Aminolevulinate. Reaction R02272 (G655_04240, G655_04790, G655_29030), as in step 3 of module M00121.
3. 5-Aminolevulinate => Porphobilinogen. Reaction R00036 (G655_27595), as in step 4 of module M00121.
4. Porphobilinogen => Hydroxymethylbilane. Reaction R00084 (hemC), as in step 5 of module M00121.
5. Hydroxymethylbilane => Uroporphyrinogen III. Reaction R03165 (G655_27680), as in step 6 of module M00121.
6. Uroporphyrinogen III => Precorrin 2. 2 S-Adenosyl-L-methionine + Uroporphyrinogen III <=> 2 S-Adenosyl-L-homocysteine + Precorrin 2 (R03194, EC 2.1.1.107). Catalysed by uroporphyrin-III C-methyltransferase / precorrin-2 dehydrogenase / sirohydrochlorin ferrochelatase: G655_11945; uroporphyrin-III C-methyltransferase: G655_02575, G655_16275; uroporphyrin-III C-methyltransferase: G655_27675.
7. Precorrin 2 => Sirohydrochlorin. Precorrin 2 + NAD+ <=> Sirohydrochlorin + NADH + H+ (R03947, EC 1.3.1.76). Catalysed by uroporphyrin-III C-methyltransferase / precorrin-2 dehydrogenase / sirohydrochlorin ferrochelatase: G655_11945.
8. Sirohydrochlorin => Siroheme. Siroheme + 2 H+ <=> Fe2+ + Sirohydrochlorin (R02864, EC 4.99.1.4). Catalysed by uroporphyrin-III C-methyltransferase / precorrin-2 dehydrogenase / sirohydrochlorin ferrochelatase: G655_11945.

## Further reactions
  Coproporphyrin III => Fe-coproporphyrin III. Fe-coproporphyrin III + 2 H+ <=> Coproporphyrin III + Fe2+ (R11329, EC 4.99.1.9). Catalysed by protoporphyrin/coproporphyrin ferrochelatase: hemH.
  Siroheme => 12,18-Didecarboxysiroheme. Siroheme <=> 12,18-Didecarboxysiroheme + 2 CO2 (R12000, EC 4.1.1.111). Catalysed by siroheme decarboxylase: G655_02585, G655_02590, G655_02595, G655_02600.
  Uroporphyrinogen I => Coproporphyrinogen I. Uroporphyrinogen I <=> Coproporphyrinogen I + 4 CO2 (R04972, EC 4.1.1.37). Catalysed by uroporphyrinogen decarboxylase: hemE.
  Dihydro-heme d1 => Heme d1. Dihydro-heme d1 + Acceptor <=> Heme d1 + Reduced acceptor (R12698). Catalysed by dihydro-heme d1 dehydrogenase: G655_02570.

## Compounds on the reference map, across all species
L-Glutamate; Heme; Glycine; L-Threonine; Cobamide coenzyme; 5-Aminolevulinate; Bilirubin; Biliverdin; Cytochrome c; Cob(II)alamin; Siroheme; Cob(I)alamin; Porphobilinogen; Aquacob(III)alamin; Hydroxymethylbilane; Uroporphyrinogen III; Protoporphyrinogen IX; Hemoglobin; Chlorophyllide; Protoporphyrin; Precorrin 2; Uroporphyrin III; 4,5-Dioxopentanoate; Cyanocobalamin; Protochlorophyllide; L-Glutamyl-tRNA(Glu); Transferrin[Fe(II)]2; Dimethylbenzimidazole; Transferrin[Fe(III)]2; (R)-1-Aminopropan-2-ol; Coproporphyrinogen III; Aminoimidazole ribotide; Magnesium protoporphyrin; (S)-4-Amino-5-oxopentanoate; D-1-Aminopropan-2-ol O-phosphate; Magnesium protoporphyrin monomethyl ester; N1-(5-Phospho-alpha-D-ribosyl)-5,6-dimethylbenzimidazole; Chlorophyll a; Chlorophyll b; Uroporphyrinogen I; Uroporphyrin I; Coproporphyrinogen I; Coproporphyrin I; Coproporphyrin III; Precorrin 3A; Cobyrinate; Cobinamide; alpha-Ribazole; Coenzyme F430; Sirohydrochlorin; Apoferritin; Apotransferrin; Oxyhemoglobin; Myoglobin; Cytochrome a; Catalase; Peroxidase; (3Z)-Phycocyanobilin; Bilirubin beta-diglucuronide; L-Urobilinogen; I-Urobilinogen; D-Urobilinogen; L-Urobilin; Urobilin; D-Urobilin; Pheophytin a; Bacteriopheophytin; (3Z)-Phycoerythrobilin; (3Z)-Phytochromobilin; Precorrin 6Y; Precorrin 6X; Hydrogenobyrinate; Precorrin 3B; Precorrin 4; Precorrin 8X; Precorrin 5; Hydrogenobyrinate a,c diamide; Cob(II)yrinate a,c diamide; Cob(I)yrinate a,c diamide; Adenosyl cobyrinate a,c diamide; Adenosyl cobyrinate hexaamide; Adenosyl cobinamide; Adenosyl cobinamide phosphate; Adenosine-GDP-cobinamide; Bacteriochlorophyll a; Bacteriochlorophyll b; Cobalt-sirohydrochlorin; Cobalt-precorrin 4; Cobalt-precorrin 6; Cobalt-dihydro-precorrin 6; Cobalt-precorrin 8; 15,16-Dihydrobiliverdin; 13(1)-Hydroxy-magnesium-protoporphyrin IX 13-monomethyl ester; 13(1)-Oxo-magnesium-protoporphyrin IX 13-monomethyl ester; Divinylprotochlorophyllide; Divinyl chlorophyllide a; Divinylchlorophyll a; Zn-Bacteriochlorophyll a; L-Threonine O-3-phosphate; Fe2+; Fe3+; Heme A; Heme O; Cobalt-precorrin 5A; Cobalt-precorrin 5B; Cobalt-precorrin 7; 7(1)-Hydroxychlorophyllide a; Chlorophyllide b; Cobalt-factor III; Pheophorbide a; Red chlorophyll catabolite; Pyropheophorbide a; Primary fluorescent chlorophyll catabolite; 7(1)-Hydroxychlorophyll a; 3-Vinylbacteriochlorophyllide a; 3-Hydroxyethylbacteriochlorophyllide a; 3-Hydroxyethylchlorophyllide a; Bacteriochlorophyllide a; Bacteriochlorophyllide b; 8-Ethyl-12-methyl-3-vinylbacteriochlorophyllide d; Bacteriochlorophyllide d; Bacteriochlorophyllide c; Bacteriochlorophyll d; Bacteriochlorophyll c; Ferritin; 5-Oxo-delta-bilirubin; Geranylgeranyl bacteriochlorophyllide a; Fe-coproporphyrin III; 8,12-Diethyl-3-vinylbacteriochlorophyllide d; 12-Ethyl-8-propyl-3-vinylbacteriochlorophyllide d; 12-Ethyl-8-isobutyl-3-vinylbacteriochlorophyllide d; 8-Ethyl-12-methylbacteriochlorophyllide d; 8,12-Diethylbacteriochlorophyllide d; 12-Ethyl-8-propylbacteriochlorophyllide d; 12-Ethyl-8-isobutylbacteriochlorophyllide d; Geranylgeranyl bacteriochlorophyllide b; Nickel-sirohydrochlorin; Nickel-sirohydrochlorin a,c-diamide; 15,17(3)-Seco-F430-17(3)-acid; Bacteriochlorophyllide e; Biliverdin-IX-delta; Biliverdin-IX-beta; 5-Hydroxybenzimidazole; 12,18-Didecarboxysiroheme; Dihydro-heme d1; Heme d1; 5-Methoxybenzimidazole; 5-Methoxy-6-methylbenzimidazole

## Modules complete in this genome
  Heme biosynthesis, plants and bacteria, glutamate => heme (M00121)
  Cobalamin biosynthesis, cobyrinate a,c-diamide => cobalamin (M00122)
  Siroheme biosynthesis, glutamyl-tRNA => siroheme (M00846)

## Related pathways
  Purine metabolism; Alanine, aspartate and glutamate metabolism; Glycine, serine and threonine metabolism; Riboflavin metabolism
